KBase model GCF_000007465.2: Valine, leucine and isoleucine degradation
Organism: Streptococcus mutans UA159
3 reactions and 1 gene.
The model file names no subsystems; reactions are grouped by the subsystem or pathway that their identifiers have in BiGG, VMH, KEGG or MetaCyc, so a group may be only a fragment of its pathway.

1. L-Isoleucine:2-oxoglutarate aminotransferase (rxn01575_c0), EC 2.6.1.42
   2-Oxoglutarate + L-Isoleucine <=> L-Glutamate + 3MOP  (cytosol)
   Genes: SMU_1203

2. L-Valine:2-oxoglutarate aminotransferase (rxn00903_c0), EC 2.6.1.42, 2.6.1.6
   2-Oxoglutarate + L-Valine <=> L-Glutamate + 3-Methyl-2-oxobutanoate  (cytosol)
   Genes: SMU_1203

3. L-Leucine:2-oxoglutarate aminotransferase (rxn00806_c0), EC 2.6.1.42, 2.6.1.6, 2.6.1.67
   2-Oxoglutarate + L-Leucine <=> L-Glutamate + 4MOP  (cytosol)
   Genes: SMU_1203